Pathway: Tryptophan metabolism - Microbacterium sp. PAMC 28756
KEGG pathway mip00380
Organism: Microbacterium sp. PAMC 28756 (Prokaryotes > Bacteria > Actinomycetota > Microbacterium)
Derived from the reference map by orthology, which does not show that the pathway is active here.
Class: Metabolism > Amino acid metabolism

Reactions
  L-Tryptophan => L-Formylkynurenine. L-Tryptophan + Oxygen <=> L-Formylkynurenine (R00678, EC 1.13.11.11). Catalysed by tryptophan 2,3-dioxygenase: AXH82_03445.
  3-Hydroxy-L-kynurenine => 3-Hydroxyanthranilate. 3-Hydroxy-L-kynurenine + H2O <=> 3-Hydroxyanthranilate + L-Alanine (R02668, EC 3.7.1.3). Catalysed by kynureninase: AXH82_03455.
  3-Hydroxyanthranilate => Cinnavalininate. 2 3-Hydroxyanthranilate + 4 Oxygen <=> Cinnavalininate + 2 Superoxide + 2 Hydrogen peroxide + 2 H+ (R02670, EC 1.11.1.6). Catalysed by catalase: AXH82_06050.
  Indole-3-acetaldehyde => Indole-3-acetate. Indole-3-acetaldehyde + NAD+ + H2O <=> Indole-3-acetate + NADH + H+ (R02678, EC 1.2.1.3). Catalysed by aldehyde dehydrogenase (NAD+): AXH82_16425.
  (Indol-3-yl)acetamide => Indole-3-acetate. (Indol-3-yl)acetamide + H2O <=> Indole-3-acetate + Ammonia (R03096, EC 3.5.1.4). Catalysed by amidase: AXH82_00110.
  L-Formylkynurenine => Formylanthranilate. L-Formylkynurenine + H2O <=> Formylanthranilate + L-Alanine (R03936, EC 3.7.1.3). Catalysed by kynureninase: AXH82_03455.
  L-Kynurenine => Anthranilate. L-Kynurenine + H2O <=> Anthranilate + L-Alanine (R00987, EC 3.7.1.3). Catalysed by kynureninase: AXH82_03455.
  2-Oxoadipate => Glutaryl-CoA. 2-Oxoadipate + CoA + NAD+ <=> Glutaryl-CoA + CO2 + NADH + H+ (R01933, EC 1.2.1.-). Catalysed by dihydrolipoyl dehydrogenase: AXH82_15455.
  Glutaryl-CoA => Crotonoyl-CoA. Glutaryl-CoA + Electron-transferring flavoprotein <=> Crotonoyl-CoA + Reduced electron-transferring flavoprotein + CO2 (R02488, EC 1.3.8.6). Catalysed by glutaryl-CoA dehydrogenase: AXH82_10945.
  Crotonoyl-CoA => (S)-3-Hydroxybutanoyl-CoA. (S)-3-Hydroxybutanoyl-CoA <=> Crotonoyl-CoA + H2O (R03026, EC 4.2.1.17). Catalysed by enoyl-CoA hydratase: AXH82_04285.
  Acetoacetyl-CoA => Acetyl-CoA. 2 Acetyl-CoA <=> CoA + Acetoacetyl-CoA (R00238, EC 2.3.1.9). Catalysed by acetyl-CoA C-acetyltransferase: AXH82_04245, AXH82_13765.
  5-Hydroxyindoleacetaldehyde => 5-Hydroxyindoleacetate. 5-Hydroxyindoleacetaldehyde + NAD+ + H2O <=> 5-Hydroxyindoleacetate + H+ + NADH (R04903, EC 1.2.1.3). Catalysed by aldehyde dehydrogenase (NAD+): AXH82_16425.
